iCT646 (ModelSEED/ModelSEEDDatabase): Other
Organism: an organism or community that the file does not name
7 reactions and 8 genes.

reaction | equation | compartment | EC | gene rule | PMID
23CAPPD: ADP-ribose 2,3-cyclic phosphodiesterase | H+ + H2O + 2',3'-Cyclic AMP -> Adenosine 2'-phosphate | cytoplasm | 3.1.1.37 | CTRG_00666 | -
2DOXG6PP: 2-deoxyglucose-6-phosphatase | H2O + 2-Deoxy-D-glucose 6-phosphate -> 2-Deoxy-D-glucose + Phosphate | cytoplasm | 3.1.3.68 | CTRG_02887 | -
HCO3E: HCO3 equilibration reaction | H2O + CO2 <-> H+ + Bicarbonate | cytoplasm | 4.2.1.1 | CTRG_02180 | -
HCO3Em: HCO3 equilibration reaction | H2O + CO2 <-> H+ + Bicarbonate | mitochondrion | 4.2.1.1 | CTRG_02180 | -
THIORDXi: hydrogen peroxide reductase (thioredoxin) | Hydrogen peroxide + Reduced thioredoxin -> 2 H2O + Oxidized thioredoxin | cytoplasm | 1.11.1.15, 1.11.1.16 | CTRG_05987 or CTRG_02226 | -
THIORDXm: hydrogen peroxide reductase (thioredoxin), mitochondrial | Hydrogen peroxide + Reduced thioredoxin <-> 2 H2O + Oxidized thioredoxin | mitochondrion | 1.11.1.15, 1.11.1.16 | CTRG_05111 | -
THIORDXp: hydrogen peroxide reductase (thioredoxin), peroxisomal | Hydrogen peroxide + Reduced thioredoxin <-> 2 H2O + Oxidized thioredoxin | peroxisome | 1.11.1.15, 1.11.1.16 | CTRG_04543 or CTRG_04531 | -

Genes: CTRG_00666, CTRG_02887, CTRG_02180, CTRG_05987, CTRG_02226, CTRG_05111, CTRG_04543, CTRG_04531